Lactobacillus salivarius CECT 5713 (Tjmoutinho/Lactobacillus): Pentose and glucuronate interconversions
Organism: Ligilactobacillus salivarius CECT 5713
10 reactions and 15 genes.
The model file names no subsystems; reactions are grouped by the subsystem or pathway that their identifiers have in BiGG, VMH, KEGG or MetaCyc, so a group may be only a fragment of its pathway.

- NAD + Xylitol <=> NADH + H+ + D-Lyxulose in the cytosol. Xylitol:NAD+ 2-oxidoreductase (D-xylulose-forming) (EC 1.1.1.9), encoded by 712961_._3_._peg_._2005.
- Xylose <=> D-Lyxulose in the cytosol. D-xylose aldose-ketose-isomerase (EC 5.3.1.5), encoded by 712961_._3_._peg_._175.
- UTP + Glucose-1-phosphate <=> PPi + UDP-glucose in the cytosol. UTP:alpha-D-glucose-1-phosphate uridylyltransferase (EC 2.7.7.9), encoded by 712961_._3_._peg_._1011.
- H2O + 2 NAD + UDP-glucose <=> 2 NADH + 3 H+ + UDPglucuronate in the cytosol. UDP-glucose:NAD+ 6-oxidoreductase (EC 1.1.1.22), encoded by 712961_._3_._peg_._707.
- NAD + 2-keto-3-deoxygluconate <=> NADH + H+ + 2,5-Diketo-3-deoxy-D-gluconate in the cytosol. 2-Dehydro-3-deoxy-D-gluconate:NAD+ 5-oxidoreductase (EC 1.1.1.125, 1.1.1.127), encoded by 712961_._3_._peg_._2076 or 712961_._3_._peg_._2076.
- ATP + L-Lyxulose <=> ADP + H+ + L-Xylulose 1-phosphate in the cytosol. ATP:L-xylulose 1-phosphotransferase (EC 2.7.1.5), encoded by 712961_._3_._peg_._2019.
- L-Xylulose 1-phosphate <=> Glycerone-phosphate + Glycolaldehyde in the cytosol. L-xylulose 1-phosphate glycolaldehyde-lyase (glycerone-phosphate-forming) (EC 4.1.2.19), encoded by 712961_._3_._peg_._1286 or 712961_._3_._peg_._2007.
- L-ribulose-5-phosphate <=> L-Xylulose 5-phosphate in the cytosol. L-ribulose-5-phosphate 3-epimerase (EC 5.-.-.-, 5.1.3.1, 5.1.3.22), encoded by 712961_._3_._peg_._1024 or 712961_._3_._peg_._1280.
- NADP + L-Lyxitol <=> NADPH + H+ + L-Arabinose in the cytosol. L-Arabitol:NADP+ 1-oxidoreductase (EC 1.1.1.21), encoded by 712961_._3_._peg_._1504 or 712961_._3_._peg_._1939 or 712961_._3_._peg_._2013 or 712961_._3_._peg_._430.
- L-Arabinose <=> L-Ribulose in the cytosol. L-Arabinose aldose-ketose-isomerase (EC 5.3.1.4), encoded by 712961_._3_._peg_._1411.

Genes: 712961_._3_._peg_._2005, 712961_._3_._peg_._707, 712961_._3_._peg_._1411, 712961_._3_._peg_._175, 712961_._3_._peg_._1011, 712961_._3_._peg_._2076, 712961_._3_._peg_._2019, 712961_._3_._peg_._1024, 712961_._3_._peg_._1280, 712961_._3_._peg_._1504, 712961_._3_._peg_._1939, 712961_._3_._peg_._2013, 712961_._3_._peg_._430, 712961_._3_._peg_._1286, 712961_._3_._peg_._2007